Carbon fixation pathways in prokaryotes in Rhodospirillum photometricum DSM 122
Subsystem of Path2Models BMID000000140490, a genome-scale metabolic model of Rhodospirillum photometricum DSM 122. It holds 33 reactions and 49 genes.
The model assigns no subsystems; reactions are grouped by the KEGG pathway of their KEGG reaction, so a group may be only a fragment of its pathway. Arrows are two-way because the pipeline did not curate directions.

reaction | equation | compartment | EC | gene rule | PMID
Succinate:CoA ligase (ADP-forming) | ADP + phosphate + succinyl-CoA(5-) <=> CoA + succinate(2-) + ATP | intracellular | 6.2.1.4, 6.2.1.5 | RSPPHO_02648 or RSPPHO_02649 | -
Succinate:(acceptor) oxidoreductase | H(+) + succinate(2-) + FAD <=> H(+) + FADH2 + fumarate(2-) | intracellular | 1.3.5.1, 1.3.99.1 | RSPPHO_02510 or RSPPHO_02511 or RSPPHO_02512 or RSPPHO_02513 | -
(S)-malate hydro-lyase (fumarate-forming) | H2O + fumarate(2-) <=> (S)-malate | intracellular | 4.2.1.2 | RSPPHO_02900 | -
(S)-malate:NAD+ oxidoreductase | H(+) + NADH(2-) + oxaloacetate <=> NAD(+) + (S)-malate | intracellular | 1.1.1.299, 1.1.1.37, 1.1.1.38 | RSPPHO_02650 | -
succinyl-CoA:malate CoA-transferase | succinyl-CoA(5-) + (S)-malate <=> (S)-malyl-CoA + succinate(2-) | intracellular | 2.8.3.- | RSPPHO_02648 or RSPPHO_02649 | -
(3S)-3-carboxy-3-hydroxypropanoyl-CoA glyoxylate-lyase (acetyl-CoA-forming) | acetyl-CoA(4-) + glyoxylate <=> (S)-malyl-CoA | intracellular | 4.1.3.24 | RSPPHO_00107 | -
5-methyltetrahydrofolate:NAD+ oxidoreductase | H(+) + NADH(2-) + (6R)-5,10-methylenetetrahydrofolate <=> 5-methyltetrahydrofolate(2-) + NAD(+) | intracellular | 1.5.1.20 | RSPPHO_00255 | -
(S)-3-Hydroxybutanoyl-CoA:NAD+ oxidoreductase | H(+) + NADH(2-) + acetoacetyl-CoA(4-) <=> (S)-3-hydroxybutanoyl-CoA(4-) + NAD(+) | intracellular | 1.1.1.157, 1.1.1.211, 1.1.1.35 | RSPPHO_00646 | -
(S)-3-Hydroxybutanoyl-CoA hydro-lyase | H2O + crotonoyl-CoA(4-) <=> (S)-3-hydroxybutanoyl-CoA(4-) | intracellular | 4.2.1.-, 4.2.1.116, 4.2.1.17, 4.2.1.55 | RSPPHO_01357 or RSPPHO_02033 | -
isocitrate hydro-lyase (cis-aconitate-forming) | H2O + cis-aconitate(3-) <=> isocitrate(3-) | intracellular | 4.2.1.3 | RSPPHO_02503 | -
Isocitrate:NADP+ oxidoreductase (decarboxylating) | CO(2) + 2-oxoglutarate + NADPH <=> NADP(+) + isocitrate(3-) | intracellular | 1.1.1.42 | RSPPHO_01017 | -
3-oxopropanoate:NADP+ oxidoreductase (CoA-malonylating) | H(+) + malonyl-CoA(5-) + NADPH <=> CoA + 3-oxopropanoate + NADP(+) | intracellular | 1.2.1.-, 1.2.1.18, 1.2.1.75 | RSPPHO_00764 | -
5,10-methylenetetrahydrofolate:NADP+ oxidoreductase | (6R)-5,10-methylenetetrahydrofolate + NADP(+) <=> (6R)-5,10-methenyltetrahydrofolate + NADPH | intracellular | 1.5.1.5 | RSPPHO_00098 | -
5,10-Methenyltetrahydrofolate 5-hydrolase (decyclizing) | H2O + (6R)-5,10-methenyltetrahydrofolate <=> H(+) + 10-formyltetrahydrofolate(2-) | intracellular | 3.5.4.9, 6.3.4.3 | RSPPHO_00098 | -
Formate:tetrahydrofolate ligase (ADP-forming) | ATP + formate + (6S)-5,6,7,8-tetrahydrofolate <=> 10-formyltetrahydrofolate(2-) + ADP + phosphate | intracellular | 3.5.4.9, 6.3.4.3 | RSPPHO_01055 | -
citrate hydro-lyase (cis-aconitate-forming) | H2O + cis-aconitate(3-) <=> citrate | intracellular | 4.2.1.3, 4.2.1.4 | RSPPHO_02503 | -
acetyl-CoA:oxaloacetate C-acetyltransferase [(pro-S)-carboxymethyl-forming, ADP-phosphorylating] | CoA + citrate + ATP <=> acetyl-CoA(4-) + oxaloacetate + ADP + phosphate | intracellular | 2.3.3.8, 4.1.3.6 | RSPPHO_02006 or RSPPHO_01636 | -
Acetate:CoA ligase (AMP-forming) | diphosphate(3-) + AMP + acetyl-CoA(4-) <=> CoA + acetate + ATP | intracellular | 6.2.1.1 | RSPPHO_01840 or RSPPHO_02501 | -
Acetyl-CoA:acetyl-CoA C-acetyltransferase | CoA + acetoacetyl-CoA(4-) <=> 2 acetyl-CoA(4-) | intracellular | 2.3.1.16, 2.3.1.9 | RSPPHO_00160 or RSPPHO_00502 or RSPPHO_02420 | -
Acetyl-CoA:carbon-dioxide ligase (ADP-forming) | H(+) + malonyl-CoA(5-) + ADP + phosphate <=> acetyl-CoA(4-) + ATP + bicarbonate | intracellular | 6.4.1.2 | RSPPHO_00106 or RSPPHO_00975 or RSPPHO_00976 or RSPPHO_02317 | -
Pyruvate:carbon-dioxide ligase (ADP-forming) | pyruvate + ATP + bicarbonate <=> H(+) + oxaloacetate + ADP + phosphate | intracellular | 6.4.1.1 | RSPPHO_03092 or RSPPHO_02675 | -
phosphate:oxaloacetate carboxy-lyase (adding phosphate;phosphoenolpyruvate-forming) | H(+) + oxaloacetate + phosphate <=> CO(2) + H2O + phosphoenolpyruvate | intracellular | 4.1.1.31 | RSPPHO_02107 or RSPPHO_00347 | -
2-oxoglutarate:ferredoxin oxidoreductase (decarboxylating) | 2 H(+) + CO(2) + 2 reduced ferredoxin + succinyl-CoA(5-) <=> CoA + 2 oxidized ferredoxin + 2-oxoglutarate | intracellular | 1.2.7.3 | RSPPHO_02556 or RSPPHO_02557 or RSPPHO_01888 or RSPPHO_02122 or RSPPHO_02123 or RSPPHO_02150 | -
pyruvate:ferredoxin 2-oxidoreductase (CoA-acetylating) | H(+) + CO(2) + reduced ferredoxin + acetyl-CoA(4-) <=> CoA + oxidized ferredoxin + pyruvate | intracellular | 1.2.7.-, 1.2.7.1 | RSPPHO_00212 or RSPPHO_00213 or RSPPHO_02123 or RSPPHO_02150 or RSPPHO_02736 | -
ATP:pyruvate,phosphate phosphotransferase | pyruvate + ATP + phosphate <=> H(+) + diphosphate(3-) + AMP + phosphoenolpyruvate | intracellular | 2.7.9.1 | RSPPHO_01903 | -
ATP:pyruvate,water phosphotransferase | H2O + pyruvate + ATP <=> 2 H(+) + AMP + phosphoenolpyruvate + phosphate | intracellular | 2.7.9.2 | RSPPHO_01330 | -
(3S)-citramalyl-CoA pyruvate-lyase (acetyl-CoA-forming) | acetyl-CoA(4-) + pyruvate <=> (3S)-citramalyl-CoA(5-) | intracellular | 4.1.3.22, 4.1.3.24, 4.1.3.25 | RSPPHO_00107 | -
Propanoyl-CoA:carbon-dioxide ligase (ADP-forming) | H(+) + (S)-methylmalonyl-CoA(5-) + ADP + phosphate <=> ATP + bicarbonate + propionyl-CoA(4-) | intracellular | 6.4.1.3 | RSPPHO_00293 or RSPPHO_00294 | -
L-erythro-3-Methylmalyl-CoA glyoxylate-lyase (propanoyl-CoA-forming) | glyoxylate + propionyl-CoA(4-) <=> (2R,3S)-β-methylmalyl-CoA | intracellular | 4.1.3.24 | RSPPHO_00107 | -
R05076 | H2O + mesaconyl-C1-CoA <=> (2R,3S)-β-methylmalyl-CoA | intracellular | - | RSPPHO_01637 | -
(R)-Methylmalonyl-CoA CoA-carbonylmutase | succinyl-CoA(5-) <=> (R)-methylmalonyl-CoA(5-) | intracellular | 5.4.99.2 | RSPPHO_02427 | -
Methylmalonyl-CoA epimerase | (R)-methylmalonyl-CoA(5-) <=> (S)-methylmalonyl-CoA(5-) | intracellular | 5.1.99.1 | RSPPHO_02711 | -
3-Hydroxypropionyl-CoA hydro-lyase | H2O + acryloyl-CoA(4-) <=> 3-hydroxypropanoyl-CoA(4-) | intracellular | 4.2.1.116, 4.2.1.17 | RSPPHO_01357 or RSPPHO_02033 | -